long chain fatty acid ester synthesis (engineered) in an organism or community that the file does not name
Subsystem of filtered-Reactions.tbl (DriesClose/Validation-PaRMMoSaHN), a genome-scale metabolic model of an organism or community that the file does not name. It holds 4 reactions and 3 genes.

1. pyruvate:thiamin diphosphate acetaldehydetransferase (decarboxylating) (rxn00011_c0), EC 2.2.1.6, 4.1.3.18
   H+ + Pyruvate + TPP → CO2 + 2-Hydroxyethyl-ThPP  (cytosol)
   Genes: BCPNCO_16165 or BCPNCO_18665 or BCPNCO_19235

2. rxn00544 (rxn00544_c0), EC 4.1.1.1
   TPP + Acetaldehyde ⇌ 2-Hydroxyethyl-ThPP  (cytosol)
   Genes: BCPNCO_19235

3. pyruvate carboxy-lyase (acetaldehyde-forming) (rxn00168_c0), EC 4.1.1.1
   H+ + Pyruvate → CO2 + Acetaldehyde  (cytosol)
   Genes: BCPNCO_19235

4. 4-Methyl-2-oxopentanoate decarboxylase (rxn13209_c0), EC 4.1.1.1
   H+ + 4MOP → CO2 + 3-Methylbutanal  (cytosol)
   Genes: BCPNCO_19235